Pathway: Amino sugar and nucleotide sugar metabolism - Myroides sp. JBRI-B21084
KEGG pathway mcla00520
Organism: Myroides sp. JBRI-B21084 (Prokaryotes > Bacteria > Bacteroidota > Myroides)
Derived from the reference map by orthology, which does not show that the pathway is active here.
Class: Metabolism > Glycan biosynthesis and metabolism

## GDP-Man biosynthesis, Fru-6P => GDP-Man (module M01000, complete in this genome)
1) D-Fructose 6-phosphate <=> D-Mannose 6-phosphate. D-Mannose 6-phosphate <=> D-Fructose 6-phosphate (R00772, EC 5.3.1.8). Catalysed by mannose-6-phosphate isomerase: P3875_05385.
2) D-Mannose 6-phosphate <=> D-Mannose 1-phosphate (R01818, EC 5.4.2.8). Catalysed by phosphomannomutase: glmM (P3875_07570).
3) D-Mannose 1-phosphate <=> GDP-mannose. GTP + D-Mannose 1-phosphate <=> Diphosphate + GDP-mannose (R00885, EC 2.7.7.13). Catalysed by mannose-1-phosphate guanylyltransferase: P3875_11320.

## UDP-MurNAc biosynthesis, Fru-6P => UDP-MurNAc (module M00995, partly present)
1) D-Fructose 6-phosphate => D-Glucosamine 6-phosphate. L-Glutamine + D-Fructose 6-phosphate <=> L-Glutamate + D-Glucosamine 6-phosphate (R00768, EC 2.6.1.16). Catalysed by glutamine---fructose-6-phosphate transaminase (isomerizing): glmS (P3875_02400).
2) D-Glucosamine 6-phosphate <=> alpha-D-Glucosamine 1-phosphate. Reaction R02060. No gene is listed for this step.
3) alpha-D-Glucosamine 1-phosphate => N-Acetyl-alpha-D-glucosamine 1-phosphate. Reaction R05332. No gene is listed for this step.
4) N-Acetyl-alpha-D-glucosamine 1-phosphate => UDP-N-acetyl-alpha-D-glucosamine. Reaction R00416. No gene is listed for this step.
5) UDP-N-acetyl-alpha-D-glucosamine => UDP-N-acetyl-3-(1-carboxyvinyl)-D-glucosamine. Phosphoenolpyruvate + UDP-N-acetyl-alpha-D-glucosamine <=> UDP-N-acetyl-3-(1-carboxyvinyl)-D-glucosamine + Orthophosphate (R00660, EC 2.5.1.7). Catalysed by UDP-N-acetylglucosamine 1-carboxyvinyltransferase: murA (P3875_04380).
6) UDP-N-acetyl-3-(1-carboxyvinyl)-D-glucosamine => UDP-N-acetylmuramate. UDP-N-acetylmuramate + NAD+ <=> UDP-N-acetyl-3-(1-carboxyvinyl)-D-glucosamine + NADH + H+ (R03191, EC 1.3.1.98). Catalysed by UDP-N-acetylmuramate dehydrogenase: murB (P3875_06145). Alternatively: UDP-N-acetylmuramate + NADP+ <=> UDP-N-acetyl-3-(1-carboxyvinyl)-D-glucosamine + NADPH + H+ (R03192, EC 1.3.1.98). Catalysed by UDP-N-acetylmuramate dehydrogenase: murB.

## Further reactions
- 1,6-Anhydro-N-acetyl-beta-muramate => N-Acetylmuramic acid 6-phosphate. ATP + 1,6-Anhydro-N-acetyl-beta-muramate + H2O <=> ADP + N-Acetylmuramic acid 6-phosphate (R12755, EC 2.7.1.170). Catalysed by anhydro-N-acetylmuramic acid kinase: P3875_05450.
- alpha-D-Glucose 6-phosphate <=> D-Glucose 1-phosphate. D-Glucose 1-phosphate <=> alpha-D-Glucose 6-phosphate (R00959, EC 5.4.2.2). Catalysed by phosphoglucomutase: P3875_05535.
- UDP-glucose => UDP-glucuronate. UDP-glucose + H2O + 2 NAD+ <=> UDP-glucuronate + 2 NADH + 2 H+ (R00286, EC 1.1.1.22). Catalysed by UDPglucose 6-dehydrogenase: P3875_04570.
- UDP-glucose <=> UDP-alpha-D-galactose (R00291, EC 5.1.3.2). Catalysed by UDP-glucose 4-epimerase: galE (P3875_07045).
- N-Acetylmuramic acid 6-phosphate <=> N-Acetyl-D-glucosamine 6-phosphate. (R)-Lactate + N-Acetyl-D-glucosamine 6-phosphate <=> N-Acetylmuramic acid 6-phosphate + H2O (R08555, EC 4.2.1.126). Catalysed by N-acetylmuramic acid 6-phosphate etherase: murQ (P3875_05725).
- alpha-D-Glucose 6-phosphate <=> beta-D-Fructose 6-phosphate (R02740, EC 5.3.1.9). Catalysed by glucose-6-phosphate isomerase: pgi (P3875_09965).
- alpha-D-Glucose 6-phosphate <=> D-Fructose 6-phosphate (R13199, EC 5.3.1.9). Catalysed by glucose-6-phosphate isomerase: pgi.
- D-Glucose 1-phosphate => dTDP-glucose. dTTP + D-Glucose 1-phosphate <=> Diphosphate + dTDP-glucose (R02328, EC 2.7.7.24). Catalysed by glucose-1-phosphate thymidylyltransferase: rfbA (P3875_07095), P3875_08845.

## Modules complete in this genome
- GDP-Man biosynthesis, Fru-6P => GDP-Man (M01000)
